One subsystem of Roseburia_intestinalis_L1-82_fna_assembly_RAST_fbamodel_SEED_model (hzauzqy/Exogenous-Nutrients), a genome-scale metabolic model of Roseburia intestinalis: 10 reactions and 8 genes.
The model file names no subsystems; reactions are grouped by the subsystem or pathway that their identifiers have in BiGG, VMH, KEGG or MetaCyc, so a group may be only a fragment of its pathway.

reaction | equation | compartment | EC | gene rule | PMID
5-methyltetrahydrofolate:NADP+ oxidoreductase | NADP + 5-Methyltetrahydrofolate ⇌ H+ + NADPH + 5-10-Methylenetetrahydrofolate | cytosol_0 | 1.5.1.20 | COBRAProtein255 [Roseburia_intestinalis_L1-82.fna_assembly.RAST.CDS.1639] | -
5,10-methylenetetrahydrofolate:NADP+ oxidoreductase | NADP + 5-10-Methylenetetrahydrofolate ⇌ NADPH + 5-10-Methenyltetrahydrofolate | cytosol_0 | 1.5.1.5 | COBRAProtein342 [Roseburia_intestinalis_L1-82.fna_assembly.RAST.CDS.1159] | -
5,10-Methenyltetrahydrofolate 5-hydrolase(decyclizing) | H2O + 5-10-Methenyltetrahydrofolate ⇌ H+ + 10-Formyltetrahydrofolate | cytosol_0 | 3.5.4.9 | COBRAProtein342 [Roseburia_intestinalis_L1-82.fna_assembly.RAST.CDS.1159] | -
5-Formiminotetrahydrofolate ammonia-lyase (cyclizing) | NH3 + 5-10-Methenyltetrahydrofolate → 2 H+ + 5-Formiminotetrahydrofolate | cytosol_0 | 4.3.1.4 | COBRAProtein515 [Roseburia_intestinalis_L1-82.fna_assembly.RAST.CDS.1160] | -
rxn03005 | 2 H+ + Tetrahydrofolate + N-Formyl-GAR ⇌ H2O + 5-10-Methenyltetrahydrofolate + GAR | cytosol_0 | 2.1.2.2 | COBRAProtein556 [Roseburia_intestinalis_L1-82.fna_assembly.RAST.CDS.1116] | -
S Aminomethyldihydrolipoylprotein 6S tetrahydrofolate aminomethyltransferase ammonia forming | H2O + 5-10-Methenyltetrahydrofolate ⇌ H+ + 5-Formyltetrahydrofolate | cytosol_0 | 2.1.2.10 | COBRAProtein307 [Roseburia_intestinalis_L1-82.fna_assembly.RAST.CDS.956] | -
5-Formyltetrahydrofolate cyclo-ligase (ADP-forming) | ATP + 5-Formyltetrahydrofolate → ADP + Phosphate + 5-10-Methenyltetrahydrofolate | cytosol_0 | 6.3.3.2 | COBRAProtein534 [Roseburia_intestinalis_L1-82.fna_assembly.RAST.CDS.1926] | -
Formate:tetrahydrofolate ligase (ADP-forming) | ATP + Formate + Tetrahydrofolate → ADP + Phosphate + 10-Formyltetrahydrofolate | cytosol_0 | 6.3.4.3 | COBRAProtein552 [Roseburia_intestinalis_L1-82.fna_assembly.RAST.CDS.2083] | -
5,6,7,8-Tetrahydrofolate:NADP+ oxidoreductase | NADP + Tetrahydrofolate ⇌ H+ + NADPH + Dihydrofolate | cytosol_0 | 1.5.1.3 | COBRAProtein708 [Roseburia_intestinalis_L1-82.fna_assembly.RAST.CDS.991] | -
Dihydrofolate:NADP+ oxidoreductase | NADP + Dihydrofolate ⇌ H+ + NADPH + Folate | cytosol_0 | 1.5.1.3 | COBRAProtein708 [Roseburia_intestinalis_L1-82.fna_assembly.RAST.CDS.991] | -

Subsystem: One carbon pool by folate